One subsystem of gel_base_model (margu2/iGEL604-GEM), a genome-scale metabolic model of an organism or community that the file does not name: 5 reactions and 6 genes.

- ATP + D-Glucose ⇌ ADP + D-Glucose 6-phosphate in the system. ATP:D-glucose 6-phosphotransferase (EC 2.7.1.1, 2.7.1.2), encoded by IB49_04020. Included by getKEGGModelForOrganism (using HMMs)
- D-Glucose 1-phosphate ⇌ D-Glucose 6-phosphate in the system. alpha-D-glucose 1,6-phosphomutase (EC 5.4.2.2, 5.4.2.5), encoded by IB49_13260 or IB49_12195. Included by getKEGGModelForOrganism (using HMMs)
- H2O + 1D-myo-Inositol 3-phosphate ⇌ Orthophosphate + myo-Inositol in the system. 1D-myo-inositol 3-phosphate phosphohydrolase (EC 3.1.3.25), encoded by IB49_15620. Included by getKEGGModelForOrganism (using HMMs)
- NAD+ + myo-Inositol ⇌ NADH + H+ + 2,4,6/3,5-Pentahydroxycyclohexanone in the system. myo-Inositol:NAD+ 2-oxidoreductase (EC 1.1.1.18), encoded by IB49_02295. Included by getKEGGModelForOrganism (using HMMs)
- dTDP-glucose ⇌ H2O + dTDP-4-oxo-6-deoxy-D-glucose in the system. dTDPglucose 4,6-hydro-lyase (EC 4.2.1.46), encoded by IB49_09140. Included by getKEGGModelForOrganism (using HMMs)

Subsystem: Streptomycin biosynthesis